Path2Models BMID000000142633: Fatty acid elongation
Organism: Mannheimia haemolytica USDA-ARS-USMARC-185
1 reaction and 3 genes.
The model assigns no subsystems; reactions are grouped by the KEGG pathway of their KEGG reaction, so a group may be only a fragment of its pathway. Arrows are two-way because the pipeline did not curate directions.

1. Palmitoyl-CoA hydrolase, EC 3.1.2.2, 3.1.2.22
   H2O + palmitoyl-CoA <=> H(+) + palmitate + CoA  (intracellular)
   Genes: D648_16020 or D648_18800 or D648_8470
   KEGG R01274

Genes: D648_16020, D648_18800, D648_8470